Alanine, aspartate and glutamate metabolism in Gardnerella vaginalis
Subsystem of 2702.337 (emmamglass/bacterialvaginosis_interactions), a genome-scale metabolic model of Gardnerella vaginalis. It holds 9 reactions and 12 genes.
The model file names no subsystems; reactions are grouped by the subsystem or pathway that their identifiers have in BiGG, VMH, KEGG or MetaCyc, so a group may be only a fragment of its pathway.
The model names genes by KEGG entries, such as gvg:HMPREF0421_20588. These are probably homologs, not this organism's own genes.

reaction | equation | compartment | EC | gene rule | PMID
rxn27717_c: ARGSS | ATP + L-Aspartate + Citrulline -> PPi + AMP + 2 H+ + L-Argininosuccinate | cytosol | 6.3.4.5 | gvg:HMPREF0421_20588 | -
rxn27716_c: 2-(Nomega-L-arginino)succinate arginine-lyase (fumarate-forming) | L-Argininosuccinate <-> L-Arginine + Fumarate | cytosol | 4.3.2.1 | gvg:HMPREF0421_20589 | -
rxn30680_c: GLUN | H2O + L-Glutamine -> NH3 + L-Glutamate | cytosol | 3.5.1.2, 3.5.1.38, 6.3.5.4 | gvg:HMPREF0421_20758 or gvg:HMPREF0421_20757 or haxi:HAALTHF_04080n | -
rxn19836_c: Glutamate-Ammonia Ligase | ATP + NH3 + L-Glutamate -> ADP + Phosphate + L-Glutamine + H+ | cytosol | 6.3.1.2 | gvg:HMPREF0421_20432 or gva:HMPREF0424_1112 | -
rxn27889_c: GOGAT | NADP + 2 L-Glutamate <-> NADPH + 2-Oxoglutarate + L-Glutamine + H+ | cytosol | 1.4.1.13 | tle:Tlet_0421 | -
rxn38029_c: ALT | 2-Oxoglutarate + L-Alanine <-> Pyruvate + L-Glutamate | cytosol | 2.6.1.2 | gvg:HMPREF0421_20798 or gvh:HMPREF9231_0108 | -
rxn27887_c: Glutamate Dehydrogenase 2 | H2O + NADP + L-Glutamate <-> NADPH + NH3 + 2-Oxoglutarate + H+ | cytosol | 1.4.1.3, 1.4.1.4 | tle:Tlet_0421 | -
rxn30355_c: 2-oxoglutarate-glutamate aminotransferase | 2-Oxoglutarate + L-Aspartate <-> L-Glutamate + Oxaloacetate | cytosol | 2.6.1.1 | gvg:HMPREF0421_20325 | -
rxn32371_c: Glucosamine--Fructose-6-Phosphate Aminotransferase (Isomerizing) | L-Glutamine + D-fructose-6-phosphate <-> L-Glutamate + D-Glucosamine phosphate | cytosol | 2.6.1.16 | gvh:HMPREF9231_0647 | -

Genes: gvg:HMPREF0421_20758, gvg:HMPREF0421_20757, haxi:HAALTHF_04080n, gvg:HMPREF0421_20589, gvg:HMPREF0421_20432, gva:HMPREF0424_1112, gvg:HMPREF0421_20798, gvh:HMPREF9231_0108, tle:Tlet_0421, gvg:HMPREF0421_20588, gvh:HMPREF9231_0647, gvg:HMPREF0421_20325